C5-Branched dibasic acid metabolism in Synechococcus elongatus (strain PCC 7942)
Subsystem of Path2Models BMID000000140884, a genome-scale metabolic model of Synechococcus elongatus (strain PCC 7942). It holds 4 reactions and 5 genes.
The model assigns no subsystems; reactions are grouped by the KEGG pathway of their KEGG reaction, so a group may be only a fragment of its pathway. Arrows are two-way because the pipeline did not curate directions.

- H2O + citraconate(2-) ⇌ D-erythro-3-methylmalate(2-) in the intracellular. R03898 (EC 4.2.1.35), encoded by Synpcc7942_1898 or Synpcc7942_2548. KEGG R03898.
- NADH(2-) + CO(2) + 2-oxobutanoate ⇌ D-erythro-3-methylmalate(2-) + NAD(+) in the intracellular. (2R,3S)-3-methylmalate:NAD+ oxidoreductase (EC 1.1.1.85, 1.1.1.n5), encoded by Synpcc7942_1505. KEGG R00994.
- H2O + citraconate(2-) ⇌ D-citramalate(2-) in the intracellular. (R)-2-Methylmalate hydro-lyase (EC 4.2.1.35), encoded by Synpcc7942_1898 or Synpcc7942_2548. KEGG R03896.
- H(+) + 2 pyruvate ⇌ CO(2) + 2-acetyllactate in the intracellular. pyruvate:pyruvate acetaldehydetransferase (decarboxylating) (EC 2.2.1.6, 4.1.3.18), encoded by Synpcc7942_0139 or Synpcc7942_2434. KEGG R00006, R00226.

Genes: Synpcc7942_1898, Synpcc7942_2548, Synpcc7942_1505, Synpcc7942_0139, Synpcc7942_2434